Alternate Carbon Metabolism in Companilactobacillus ginsenosidimutans
Subsystem of KBase model GCF_001050475.1, a genome-scale metabolic model of Companilactobacillus ginsenosidimutans. It holds 9 reactions and 6 genes.
The model file names no subsystems; reactions are grouped by the subsystem or pathway that their identifiers have in BiGG, VMH, KEGG or MetaCyc, so a group may be only a fragment of its pathway.

reaction | equation | compartment | EC | gene rule | PMID
Lactose galactohydrolase | H2O + LACT ⇌ D-Glucose + Galactose | cytosol | 3.2.1.108, 3.2.1.23 | ABM34_RS05915 or ABM34_RS05920 | -
Maltodextrin glucosidase (maltopentaose) | H2O + Maltopentaose ⇌ D-Glucose + Maltotetraose | cytosol | - | ABM34_RS10445 | -
Maltodextrin glucosidase (maltohexaose) | H2O + Maltohexaose ⇌ D-Glucose + Maltopentaose | cytosol | - | ABM34_RS10445 | -
Maltodextrin glucosidase (maltotetraose) | H2O + Maltotetraose ⇌ D-Glucose + Amylotriose | cytosol | - | ABM34_RS10445 | -
Maltodextrin glucosidase (maltoheptaose) | H2O + Maltoheptaose ⇌ D-Glucose + Maltohexaose | cytosol | - | ABM34_RS10445 | -
Acetyl-CoA:maltose O-acetyltransferase | Acetyl-CoA + Maltose → CoA + Acetyl-maltose | cytosol | 2.3.1.79 | ABM34_RS07875 | -
D-Mannitol-1-phosphate:NAD+ 5-oxidoreductase | NAD + D-mannitol-1-phosphate ⇌ NADH + H+ + D-fructose-6-phosphate | cytosol | 1.1.1.17 | ABM34_RS12505 | -
Arbutin 6-phosphate glucohydrolase | H2O + Arbutin-6P ⇌ D-glucose-6-phosphate + Quinol | cytosol | 3.2.1.86 | ABM34_RS07710 | -
UDP-N-acetyl-D-glucosamine pyrophosphohydrolase (periplasm) | 2 H+ + UMP + N-Acetyl-D-glucosamine1-phosphate → H2O + UDP-N-acetylglucosamine | cytosol | 3.6.1.45 | - | -

Genes: ABM34_RS10445, ABM34_RS05915, ABM34_RS05920, ABM34_RS07875, ABM34_RS12505, ABM34_RS07710